Gut microbiome atlas model msp_0136: Pentose phosphate pathway
Organism: Prevotella sp. P4-51 & PA-67 & P5-64 & P5-108 & CAG:474 (metagenomic species pangenome msp_0136)
16 reactions.
The model file names no subsystems; reactions are grouped by the subsystem or pathway that their identifiers have in BiGG, VMH, KEGG or MetaCyc, so a group may be only a fragment of its pathway.

reaction | equation | compartment | EC | gene rule | PMID
rxn00772: ATP:D-ribose 5-phosphotransferase | ATP + D-Ribose => ADP + ribose-5-phosphate | cytosol | 2.7.1.15 | - | -
rxn00770: ATP:D-ribose-5-phosphate pyrophosphotransferase | ATP + ribose-5-phosphate => AMP + PRPP | cytosol | 2.7.6.1 | - | -
rxn00777: D-Ribose-5-phosphate ketol-isomerase | ribose-5-phosphate <=> D-Ribulose5-phosphate | cytosol | 5.3.1.6 | - | -
rxn01115: 6-Phospho-D-gluconate:NADP+ 2-oxidoreductase (decarboxylating) | NADP + 6-Phospho-D-gluconate <=> NADPH + CO2 + D-Ribulose5-phosphate | cytosol | 1.1.1.44 | - | -
rxn01116: D-Ribulose-5-phosphate 3-epimerase | D-Ribulose5-phosphate <=> D-Xylulose5-phosphate | cytosol | 5.1.3.1 | - | -
rxn01187: D-Xylulose 5-phosphate D-glyceraldehyde-3-phosphate-lyase | Phosphate + H+ + D-Xylulose5-phosphate => H2O + Glyceraldehyde3-phosphate + Acetylphosphate | cytosol | 4.1.2.9 | - | -
rxn00784: 2-Deoxy-D-ribose-5-phosphate acetaldehyde-lyase | deoxyribose-5-phosphate <=> Acetaldehyde + Glyceraldehyde3-phosphate | cytosol | 4.1.2.4 | - | -
rxn01200: Sedoheptulose-7-phosphate:D-glyceraldehyde-3-phosphate | Glyceraldehyde3-phosphate + Sedoheptulose7-phosphate => ribose-5-phosphate + D-Xylulose5-phosphate | cytosol | 2.2.1.1 | - | -
rxn00778: D-Ribose 1,5-phosphomutase | Ribose 1-phosphate <=> ribose-5-phosphate | cytosol | 5.4.2.2, 5.4.2.7 | - | -
rxn01333: Sedoheptulose-7-phosphate:D-glyceraldehyde-3-phosphate | Glyceraldehyde3-phosphate + Sedoheptulose7-phosphate <=> D-fructose-6-phosphate + D-Erythrose4-phosphate | cytosol | 2.2.1.2 | - | -
rxn03884: 2-dehydro-3-deoxy-D-gluconate-6-phosphate | 2-Keto-3-deoxy-6-phosphogluconate <=> Pyruvate + Glyceraldehyde3-phosphate | cytosol | 4.1.2.14 | - | -
rxn01123: ATP:2-dehydro-3-deoxy-D-gluconate 6-phosphotransferase | ATP + 2-keto-3-deoxygluconate => ADP + 2-Keto-3-deoxy-6-phosphogluconate | cytosol | 2.7.1.45 | - | -
rxn01476: 6-Phospho-D-glucono-1,5-lactone lactonohydrolase | H2O + 6-phospho-D-glucono-1-5-lactone => H+ + 6-Phospho-D-gluconate | cytosol | 3.1.1.31 | - | -
rxn01986: 2-Deoxy-D-ribose 1-phosphate 1,5-phosphomutase | deoxyribose-1-phosphate <=> deoxyribose-5-phosphate | cytosol | 5.4.2.7 | - | -
rxn01987: Deoxyribokinase | ADP + deoxyribose-5-phosphate <=> ATP + Thyminose | cytosol | 2.7.1.15 | - | -
rxn08647: glycerate kinase | ATP + Glycerate => ADP + 2-Phospho-D-glycerate | cytosol | 2.7.1.31 | - | -